Pyruvate metabolism in Yarrowia lipolytica
Subsystem of v4.1.2 (Halion1/dFBA-Y.lipo), a genome-scale metabolic model of Yarrowia lipolytica. It holds 50 reactions and 47 genes.

- (S)-lactate [cytoplasm] + 2 ferricytochrome c [mitochondrion] -> 2 ferrocytochrome c [mitochondrion] + pyruvate [cytoplasm]. (S)-lactate:ferricytochrome-c 2-oxidoreductase (EC 1.1.2.3), encoded by YALI0E21307g and YALI0D09273g. KEGG R00196. Reaction included due to orthology and bidirectional BLAST with S. cerevisiae gene, added by getModelFromHomology, manual curated grRules
- ATP + bicarbonate + pyruvate -> ADP + H+ + oxaloacetate + phosphate in the cytoplasm. pyruvate carboxylase (EC 6.4.1.1), encoded by YALI0C24101g or YALI0E07271g. KEGG R00344. Reaction included due to bidirectional BLAST with S. cerevisiae gene, added by getModelFromHomology
- (S)-malate + NAD <-> H+ + NADH + oxaloacetate in the cytoplasm. malate dehydrogenase, cytoplasmic (EC 1.1.1.37), encoded by YALI0E14190g. PMID 11914276. KEGG R00342. Reaction included due to bidirectional BLAST with S. cerevisiae gene, added by getModelFromHomology
- ATP + oxaloacetate -> ADP + CO2 + phosphoenolpyruvate in the cytoplasm. phosphoenolpyruvate carboxykinase (EC 4.1.1.49), encoded by YALI0C16995g. KEGG R00341. Reaction included due to orthology and bidirectional BLAST with S. cerevisiae gene, added by getModelFromHomology
- ADP + H+ + phosphoenolpyruvate -> ATP + pyruvate in the cytoplasm. pyruvate kinase (EC 2.7.1.40), encoded by YALI0F09185g. PMID 6185493. KEGG R00200. Reaction included due to orthology and bidirectional BLAST with S. cerevisiae gene, added by getModelFromHomology
- ATP + CoA + acetate -> acetyl-CoA + AMP + diphosphate in the nucleus. acetyl-CoA synthetase nuclear (EC 6.2.1.1), encoded by YALI0F05962g. PMID 16857587. KEGG R00235. Reaction included due to bidirectional BLAST with S. cerevisiae gene, added by getModelFromHomology
- 2-oxoglutarate + acetyl-CoA + H2O -> CoA + H+ + homocitrate in the nucleus. homocitrate synthase (EC 2.3.3.14), encoded by YALI0F31075g. KEGG R00271. Reaction included due to orthology and bidirectional BLAST with S. cerevisiae gene, added by getModelFromHomology
- acetaldehyde + H2O + NAD -> acetate + 2 H+ + NADH in the mitochondrion. aldehyde dehydrogenase (acetylaldehyde, NAD) (EC 1.2.1.5), encoded by YALI0C03025g or YALI0D07942g or YALI0E00264g or YALI0F04444g. PMID 15256563. KEGG R00710. Reaction included due to orthology with S. cerevisiae gene, added by getModelFromHomology
- acetate + ATP + CoA -> acetyl-CoA + AMP + diphosphate in the mitochondrion. acetyl-CoA synthetase (EC 6.2.1.1), encoded by YALI0F05962g. KEGG R00235. Reaction included due to bidirectional BLAST with S. cerevisiae gene, added by getModelFromHomology
- 3-methyl-2-oxobutanoate + acetyl-CoA + H2O -> CoA + H+ + 2-isopropylmalate in the mitochondrion. 2-isopropylmalate synthase (EC 2.3.3.13), encoded by YALI0B07447g. PMID 6090272. KEGG R01213. Reaction included due to bidirectional BLAST with S. cerevisiae gene, added by getModelFromHomology
- 2 acetyl-CoA -> acetoacetyl-CoA + CoA in the mitochondrion. acetyl-CoA C-acetyltransferase (EC 2.3.1.9), encoded by YALI0B08536g or YALI0E11099g.
- acetyl-CoA + ATP + bicarbonate -> ADP + H+ + phosphate + malonyl-CoA in the mitochondrion. acetyl-Coa carboxylase (EC 6.3.4.14, 6.4.1.2), encoded by YALI0C11407g. PMID 14761959. KEGG R00742. Reaction included due to bidirectional BLAST with S. cerevisiae gene, added by getModelFromHomology
- acetyl-CoA + H2O -> acetate + CoA + H+ in the mitochondrion. acetyl-CoA hydrolase (EC 3.1.2.1), encoded by YALI0E30965g. KEGG R00227. Reaction included due to orthology and bidirectional BLAST with S. cerevisiae gene, added by getModelFromHomology
- acetate + succinyl-CoA <-> acetyl-CoA + succinate in the mitochondrion. succinyl-CoA:acetate CoA transferase (EC 3.1.2.1), encoded by YALI0E30965g. PMID 19298859. Reaction included due to orthology and bidirectional BLAST with S. cerevisiae gene, added by getModelFromHomology
- 2-oxoglutarate + acetyl-CoA + H2O -> CoA + H+ + homocitrate in the mitochondrion. homocitrate synthase (EC 2.3.3.14), encoded by YALI0F31075g. Reaction included due to orthology and bidirectional BLAST with S. cerevisiae gene, added by getModelFromHomology
- acetaldehyde + H2O + NADP(+) -> acetate + 2 H+ + NADPH in the mitochondrion. aldehyde dehydrogenase (acetylaldehyde, NADP) (EC 1.2.1.5), encoded by YALI0C03025g or YALI0D07942g or YALI0E00264g or YALI0F04444g. PMID 15256563. KEGG R00711. Reaction included due to orthology with S. cerevisiae gene, added by getModelFromHomology
- H2O + indol-3-ylacetaldehyde + NAD -> 2 H+ + indole-3-acetate + NADH in the mitochondrion. aldehyde dehydrogenase (indole-3-acetaldehyde, NAD) (EC 1.2.1.5), encoded by YALI0C03025g or YALI0D07942g or YALI0E00264g or YALI0F04444g. KEGG R02678. Reaction included due to orthology with S. cerevisiae gene, added by getModelFromHomology
- H2O + indol-3-ylacetaldehyde + NADP(+) -> 2 H+ + indole-3-acetate + NADPH in the mitochondrion. aldehyde dehydrogenase (indole-3-acetaldehyde, NADP) (EC 1.2.1.5), encoded by YALI0C03025g or YALI0D07942g or YALI0E00264g or YALI0F04444g. PMID 9675847. Reaction included due to orthology with S. cerevisiae gene, added by getModelFromHomology
- 4-aminobutanal + H2O + NAD -> gamma-aminobutyrate + 2 H+ + NADH in the mitochondrion. Aminobutyraldehyde dehydrogenase (EC 1.2.1.5), encoded by YALI0C03025g or YALI0D07942g or YALI0E00264g or YALI0F04444g. KEGG R02549.
- fumarate + H2O <-> (S)-malate in the mitochondrion. fumarase (EC 4.2.1.2), encoded by YALI0C06776g. PMID 9627400. KEGG R01082. Reaction included due to orthology and bidirectional BLAST with S. cerevisiae gene, added by getModelFromHomology
- (S)-malate + NAD <-> H+ + NADH + oxaloacetate in the mitochondrion. malate dehydrogenase (EC 1.1.1.37), encoded by YALI0D16753g or YALI0E14190g. PMID 9175438. KEGG R00342.
- (S)-malate + NAD -> CO2 + NADH + pyruvate in the mitochondrion. malic enzyme (NAD) (EC 1.1.1.38), encoded by YALI0E18634g. PMID 9603875, 15491864, 22851014. KEGG R00214. Reaction included due to orthology and bidirectional BLAST with S. cerevisiae gene, added by getModelFromHomology
- CoA + NAD + pyruvate -> acetyl-CoA + CO2 + NADH in the mitochondrion. pyruvate dehydrogenase (EC 1.2.4.1, 1.8.1.4, 2.3.1.12), encoded by YALI0E27005g and YALI0F20702g and YALI0D20768g and YALI0B09845g and YALI0D23683g. PMID 8433986. KEGG R00209. Reaction included due to orthology and bidirectional BLAST with S. cerevisiae gene, added by getModelFromHomology, manual curated grRules
- (S)-malate + NADP(+) -> CO2 + NADPH + pyruvate in the mitochondrion. malic enzyme (NADP) (EC 1.1.1.38), encoded by YALI0E18634g. PMID 9603875, 15491864, 22851014. KEGG R00214. Reaction included due to orthology and bidirectional BLAST with S. cerevisiae gene, added by getModelFromHomology
- fumarate + H2O <-> (S)-malate in the cytoplasm. fumarase, cytoplasmic (EC 4.2.1.2), encoded by YALI0C06776g. PMID 11585823, 20231875. KEGG R01082. Reaction included due to orthology and bidirectional BLAST with S. cerevisiae gene, added by getModelFromHomology
- L-glycine + NAD + THF -> 5,10-methylenetetrahydrofolate + ammonium + CO2 + NADH in the mitochondrion. glycine cleavage system (EC 1.4.4.2, 1.8.1.4, 2.1.2.10), encoded by YALI0E00242g and YALI0F02849g and YALI0D20768g and YALI0A09856g. Reaction included due to orthology and bidirectional BLAST with S. cerevisiae gene, added by getModelFromHomology, manual curated grRules
- (R)-S-lactoylglutathione + H2O -> (R)-lactate + glutathione + H+ in the mitochondrion. hydroxyacylglutathione hydrolase (EC 3.1.2.6), encoded by YALI0D06974g. KEGG R01736. Reaction included due to orthology and bidirectional BLAST with S. cerevisiae gene, added by getModelFromHomology
- (R)-lactate + 2 ferricytochrome c -> 2 ferrocytochrome c + pyruvate in the mitochondrion. (R)-lactate:ferricytochrome-c 2-oxidoreductase (EC 1.1.2.4, 1.1.99.-), encoded by (YALI0C06446g and YALI0D09273g) or (YALI0E03212g and YALI0D09273g). KEGG R00197. Reaction included due to orthology and bidirectional BLAST with S. cerevisiae gene, added by getModelFromHomology, manual curated grRules
- H+ + methylglyoxal + NADPH -> (S)-lactaldehyde + NADP(+) in the cytoplasm. L-lactaldehyde:NADP+ 1-oxidoreductase (EC 1.1.1.-, 1.1.1.21, 1.1.1.265, 1.1.1.283), encoded by YALI0B08052g or YALI0C20251g or YALI0D07062g or YALI0D07634g or YALI0D08778g or YALI0D11616g or YALI0D12386g or YALI0F09097g or YALI0F24937g. PMID 12722185. KEGG R02260.
- acetaldehyde + H2O + NADP(+) -> acetate + 2 H+ + NADPH in the cytoplasm. aldehyde dehydrogenase (acetaldehyde, NADP) (EC 1.2.1.4), encoded by YALI0C03025g or YALI0D07942g or YALI0E00264g or YALI0F04444g. PMID 15256563. KEGG R00711. Reaction included due to orthology with S. cerevisiae gene, added by getModelFromHomology
- acetate + ATP + CoA -> acetyl-CoA + AMP + diphosphate in the cytoplasm. acetyl-CoA synthetase (EC 6.2.1.1), encoded by YALI0F05962g. PMID 8910545. KEGG R00235. Reaction included due to bidirectional BLAST with S. cerevisiae gene, added by getModelFromHomology
- 3-methyl-2-oxobutanoate + acetyl-CoA + H2O -> 2-isopropylmalate + CoA + H+ in the cytoplasm. 2-isopropylmalate synthase (EC 2.3.3.13), encoded by YALI0B07447g. PMID 6090272. KEGG R01213. Reaction included due to bidirectional BLAST with S. cerevisiae gene, added by getModelFromHomology
- 2 acetyl-CoA -> acetoacetyl-CoA + CoA in the cytoplasm. acetyl-CoA C-acetyltransferase (EC 2.3.1.9), encoded by YALI0B08536g or YALI0E11099g.
- acetyl-CoA + ATP + bicarbonate -> ADP + H+ + malonyl-CoA + phosphate in the cytoplasm. acetyl-CoA carboxylase, reaction (EC 6.3.4.14), encoded by YALI0E30591g and YALI0C11407g. KEGG R00742. Reaction included due to orthology and bidirectional BLAST with S. cerevisiae gene, added by getModelFromHomology
- acetyl-CoA + glyoxylate + H2O -> (S)-malate + CoA + H+ in the cytoplasm. malate synthase (EC 2.3.3.9), encoded by YALI0D19140g or YALI0E15708g. KEGG R00472.
- H2O + indol-3-ylacetaldehyde + NADP(+) -> 2 H+ + indole-3-acetate + NADPH in the cytoplasm. aldehyde dehydrogenase (indole-3-acetaldehyde, NADP) (EC 1.2.1.4), encoded by YALI0C03025g or YALI0D07942g or YALI0E00264g or YALI0F04444g. Reaction included due to orthology with S. cerevisiae gene, added by getModelFromHomology
- acetyl-CoA + glyoxylate + H2O -> (S)-malate + CoA + H+ in the peroxisome. malate synthase (EC 2.3.3.9), encoded by YALI0D19140g or YALI0E15708g. PMID 11846793. KEGG R00472.
- (S)-malate + NAD <-> H+ + NADH + oxaloacetate in the peroxisome. malate dehydrogenase, peroxisomal (EC 1.1.1.37), encoded by YALI0D16753g or YALI0E14190g. PMID 9175438. KEGG R00342. Reaction included due to bidirectional BLAST with S. cerevisiae gene, added by getModelFromHomology
- 5,10-methenyl-THF + H2O -> 5-formyltetrahydrofolic acid + H+ in the mitochondrion. tetrahydrofolate aminomethyltransferase (EC 1.4.4.2, 1.8.1.4, 2.1.2.10), encoded by YALI0E00242g and YALI0F02849g and YALI0D20768g and YALI0A09856g. Reaction included due to orthology and bidirectional BLAST with S. cerevisiae gene, added by getModelFromHomology, manual curated grRules
- (R)-lactate [cytoplasm] + 2 ferricytochrome c [mitochondrion] -> 2 ferrocytochrome c [mitochondrion] + pyruvate [cytoplasm]. (R)-lactate:ferricytochrome-c 2-oxidoreductase (EC 1.1.2.4, 1.1.99.-), encoded by (YALI0C06446g and YALI0D09273g) or (YALI0E03212g and YALI0D09273g). KEGG R00197. Reaction included due to orthology and bidirectional BLAST with S. cerevisiae gene, added by getModelFromHomology, manual curated grRules
- H+ + L-glycine + lipoamide -> CO2 + S(8)-aminomethyldihydrolipoamide in the mitochondrion. glycine-cleavage complex (lipoamide) (EC 1.4.4.2, 1.8.1.4, 2.1.2.10), encoded by YALI0E00242g and YALI0F02849g and YALI0D20768g and YALI0A09856g. Reaction included due to orthology and bidirectional BLAST with S. cerevisiae gene, added by getModelFromHomology, manual curated grRules
- S(8)-aminomethyldihydrolipoamide + THF -> 5,10-methylenetetrahydrofolate + ammonium + dihydrolipoamide in the mitochondrion. glycine-cleavage system (lipoamide) (EC 1.4.4.2, 1.8.1.4, 2.1.2.10), encoded by YALI0E00242g and YALI0F02849g and YALI0D20768g and YALI0A09856g. Reaction included due to orthology and bidirectional BLAST with S. cerevisiae gene, added by getModelFromHomology, manual curated grRules
- dihydrolipoamide + NAD -> H+ + lipoamide + NADH in the mitochondrion. glycine-cleavage complex (lipoamide) (EC 1.2.4.2, 1.4.4.2, 1.8.1.4, 2.1.2.10, 2.3.1.61), encoded by YALI0E00242g and YALI0F02849g and YALI0D20768g and YALI0A09856g. KEGG R01698. Reaction included due to orthology and bidirectional BLAST with S. cerevisiae gene, added by getModelFromHomology, manual curated grRules
- 2-oxoglutarate + H+ + lipoamide -> CO2 + S(8)-succinyldihydrolipoamide in the mitochondrion. oxoglutarate dehydrogenase (lipoamide) (EC 1.2.4.2, 1.8.1.4, 2.3.1.61), encoded by YALI0E16929g and YALI0D20768g and YALI0E33517g. PMID 10224250. Reaction included due to bidirectional BLAST with S. cerevisiae gene, added by getModelFromHomology
- CoA + S(8)-succinyldihydrolipoamide -> dihydrolipoamide + succinyl-CoA in the mitochondrion. oxoglutarate dehydrogenase (dihydrolipoamide S-succinyltransferase) (EC 1.2.4.2, 1.8.1.4, 2.3.1.61), encoded by YALI0E16929g and YALI0D20768g and YALI0E33517g. PMID 2178788. Reaction included due to bidirectional BLAST with S. cerevisiae gene, added by getModelFromHomology
- H+ + L-glycine + lipoylprotein -> CO2 + S(8)-aminomethyldihydrolipoylprotein in the mitochondrion. glycine-cleavage complex (lipoylprotein) (EC 1.4.4.2, 1.8.1.4, 2.1.2.10), encoded by YALI0E00242g and YALI0F02849g and YALI0D20768g and YALI0A09856g. KEGG R03425. Reaction included due to orthology and bidirectional BLAST with S. cerevisiae gene, added by getModelFromHomology, manual curated grRules
- S(8)-aminomethyldihydrolipoylprotein + THF -> 5,10-methylenetetrahydrofolate + ammonium + dihydrolipoylprotein in the mitochondrion. glycine-cleavage complex (lipoylprotein) (EC 1.4.4.2, 1.8.1.4, 2.1.2.10), encoded by YALI0E00242g and YALI0F02849g and YALI0D20768g and YALI0A09856g. Reaction included due to orthology and bidirectional BLAST with S. cerevisiae gene, added by getModelFromHomology, manual curated grRules
- dihydrolipoylprotein + NAD -> H+ + lipoylprotein + NADH in the mitochondrion. glycine-cleavage complex (lipoylprotein) (EC 1.4.4.2, 1.8.1.4, 2.1.2.10), encoded by YALI0E00242g and YALI0F02849g and YALI0D20768g and YALI0A09856g. KEGG R03815. Reaction included due to orthology and bidirectional BLAST with S. cerevisiae gene, added by getModelFromHomology, manual curated grRules
- (R)-S-lactoylglutathione + H2O -> (R)-lactate + glutathione + H+ in the cytoplasm. hydroxyacylglutathione hydrolase (EC 3.1.2.6), encoded by YALI0D06974g. KEGG R01736. Reaction included due to orthology and bidirectional BLAST with S. cerevisiae gene, added by getModelFromHomology
- glutathione + methylglyoxal -> (R)-S-lactoylglutathione in the cytoplasm. lactoylglutathione lyase (EC 4.4.1.5), encoded by YALI0E24057g. KEGG R02530. Reaction included due to orthology and bidirectional BLAST with S. cerevisiae gene, added by getModelFromHomology